AGORA2 Acinetobacter pittii D499: Urea cycle
Organism: Acinetobacter pittii D499
10 reactions and 16 genes.

1. N-acetylglutamate synthase (ACGS), EC 2.3.1.1
   Acetyl-CoA + L-glutamate -> N-acetyl-L-glutamate(2-) + CoA + H+  (cytosol)
   Genes: 1086014.3.2278_1.peg or 1086014.3.3119_19_1.peg or 1086014.3.3119_19_1.peg or 1086014.3.3126_19_1.peg or 1086014.3.3126_19_1.peg or 1086014.3.3750_1.peg

2. Acetylornithine deacetylase, reversible (ACODAr), EC 3.5.1.14, 3.5.1.16
   N(2)-acetyl-L-ornithine + H2O <-> Acetate + Ornithine  (cytosol)
   Genes: 1086014.3.1665_8.peg or 1086014.3.2645_10.peg or 1086014.3.270_14.peg or 1086014.3.422_10.peg

3. Glycine Amidinotransferase, Cytosolic (GLYAMDTRc), EC 2.1.4.1
   L-arginine + Glycine <-> guanidinoacetic acid + Ornithine  (cytosol)
   Genes: KOO_RS0108180 or WP_019767647.1

4. ornithine carbamoyltransferase (OCBT), EC 2.1.3.3
   Carbamoyl phosphate + Ornithine <-> L-citrulline + H+ + phosphate  (cytosol)
   Genes: 1086014.3.1616_21.peg

5. L Citrulline N5 carbamoyldihydrolase (CITRHi)
   L-citrulline + H2O + 2 H+ -> CO2 + Ammonium + Ornithine  (cytosol)
   Genes: KOO_RS0108315

6. Ornithine Decarboxylase (ORNDC), EC 4.1.1.17
   H+ + Ornithine -> CO2 + Putrescine  (cytosol)
   Genes: WP_002118492.1 or KOO_RS0105260

7. Spermidine Synthase (SPMS), EC 2.5.1.16
   S-Adenosylmethioninamine + Putrescine -> 5-Methylthioadenosine + H+ + Spermidine  (cytosol)

8. N-acetyl-g-glutamyl-phosphate reductase (AGPR), EC 1.2.1.38
   2-acetamido-5-oxopentanoate + NADP+ + phosphate <-> N-acetyl-L-gamma-glutamyl phosphate(3-) + H+ + NADPH  (cytosol)
   Genes: 1086014.3.2920.peg

9. L-Glutamate 5-Semialdehyde Dehydratase (Spontaneous) (G5SADs)
   L-Glutamate 5-semialdehyde -> 1-Pyrroline-5-carboxylate + H2O + H+  (cytosol)

10. L-Glutamine:Pyruvate Aminotransferase (r0156), EC 2.6.1.15
   L-glutamine + Pyruvate -> 2-oxoglutaramate + L-alanine  (cytosol)
   Genes: WP_002117401.1